Cardiolipin Biosynthesis CL(i-12:0/18:2(9Z,11Z)/a-21:0/i-21:0)[rac] (SMP0407203)

Organism: Mus musculus
Category: Metabolite Pathway / Metabolic

Description:
Cardiolipin (CL) is an important component of the inner mitochondrial membrane where it constitutes about 20% of the total lipid composition. It is essential for the optimal function of numerous enzymes that are involved in mitochondrial energy metabolism (Wikipedia). Cardiolipin biosynthesis occurs mainly in the mitochondria, but there also exists an alternative synthesis route for CDP-diacylglycerol that takes place in the endoplasmic reticulum. This second route may supplement this pathway. All membrane-localized enzymes are coloured dark green in the image. First, dihydroxyacetone phosphate (or glycerone phosphate) from glycolysis is used by the cytosolic enzyme glycerol-3-phosphate dehydrogenase [NAD(+)] to synthesize sn-glycerol 3-phosphate. Second, the mitochondrial outer membrane enzyme glycerol-3-phosphate acyltransferase esterifies an acyl-group to the sn-1 position of sn-glycerol 3-phosphate to form 1-acyl-sn-glycerol 3-phosphate (lysophosphatidic acid or LPA). Third, the enzyme 1-acyl-sn-glycerol-3-phosphate acyltransferase converts LPA into phosphatidic acid (PA or 1,2-diacyl-sn-glycerol 3-phosphate) by esterifying an acyl-group to the sn-2 position of the glycerol backbone. PA is then transferred to the inner mitochondrial membrane to continue cardiolipin synthesis. Fourth, magnesium-dependent phosphatidate cytidylyltransferase catalyzes the conversion of PA into CDP-diacylglycerol. Fifth, CDP-diacylglycerol--glycerol-3-phosphate 3-phosphatidyltransferase synthesizes phosphatidylglycerophosphate (PGP). Sixth, phosphatidylglycerophosphatase and protein-tyrosine phosphatase dephosphorylates PGP to form phosphatidylglycerol (PG). Last, cardiolipin synthase catalyzes the synthesis of cardiolipin by transferring a phosphatidyl group from a second CDP-diacylglycerol to PG. It requires a divalent metal cation cofactor.

References:
PMID 3027100, PMID 3755721, PMID 3015943, PMID 1721057, PMID 16682971, PMID 16141072